Cardiolipin Biosynthesis CL(i-12:0/i-17:0/i-22:0/i-13:0) (SMP0052972, PW053880)

Organism: Homo sapiens
Category: Disease

Summary
Cardiolipin (CL) is an important component of the inner mitochondrial membrane where it constitutes about 20% of the total lipid composition. It is essential for the optimal function of numerous enzymes that are involved in mitochondrial energy metabolism. (Wikipedia) Cardiolipin biosynthesis occurs mainly in the mitochondria, but there also exists an alternative synthesis route for CDP-diacylglycerol that takes place in the endoplasmic reticulum. This second route may supplement this pathway. All membrane-localized enzymes are coloured dark green in the image. First, dihydroxyacetone phosphate (or glycerone phosphate) from glycolysis is used by the cytosolic enzyme glycerol-3-phosphate dehydrogenase [NAD(+)] to synthesize sn-glycerol 3-phosphate. Second, the mitochondrial outer membrane enzyme glycerol-3-phosphate acyltransferase esterifies an acyl-group to the sn-1 position of sn-glycerol 3-phosphate to form 1-acyl-sn-glycerol 3-phosphate (lysophosphatidic acid or LPA). Third, the enzyme 1-acyl-sn-glycerol-3-phosphate acyltransferase converts LPA into phosphatidic acid (PA or 1,2-diacyl-sn-glycerol 3-phosphate) by esterifying an acyl-group to the sn-2 position of the glycerol backbone. PA is then transferred to the inner mitochondrial membrane to continue cardiolipin synthesis. Fourth, magnesium-dependent phosphatidate cytidylyltransferase catalyzes the conversion of PA into CDP-diacylglycerol. Fifth, CDP-diacylglycerol--glycerol-3-phosphate 3-phosphatidyltransferase synthesizes phosphatidylglycerophosphate (PGP). Sixth, phosphatidylglycerophosphatase and protein-tyrosine phosphatase dephosphorylates PGP to form phosphatidylglycerol (PG). Last, cardiolipin synthase catalyzes the synthesis of cardiolipin by transferring a phosphatidyl group from a second CDP-diacylglycerol to PG. It requires a divalent metal cation cofactor. Newly synthesized cardiolipins undergo remodeling, a process carried out by the enzyme tafazzin. A mutated tafazzin gene disrupts this post-synthetic remodeling and causes Barth syndrome (BTHS), an X-linked human disease (PMID: 16973164). BTHS patients seem to lack acyl specificity and consequently, many potential cardiolipin species can exist (PMID: 16226238).

Steps
1. NADH + Dihydroxyacetone phosphate + Hydrogen Ion => NAD + Glycerol 3-phosphate; enzyme: Glycerol-3-phosphate dehydrogenase [NAD(+)], cytoplasmic (GPD1)
2. Isododecanoyl-CoA + Glycerol 3-phosphate => Coenzyme A + LPA(i-12:0/0:0); enzyme: Glycerol-3-phosphate acyltransferase 1, mitochondrial (GPAM)
3. LPA(i-12:0/0:0) + Isoheptadecanoyl-CoA => Coenzyme A + PA(i-12:0/i-17:0); enzyme: 1-acyl-sn-glycerol-3-phosphate acyltransferase epsilon (AGPAT5)
4. Cytidine triphosphate + PA(i-12:0/i-17:0) => CDP-DG(i-12:0/i-17:0) + Pyrophosphate; enzyme: Phosphatidate cytidylyltransferase 2 (CDS2); EC 2.7.7.41
5. CDP-DG(i-12:0/i-17:0) + Glycerol 3-phosphate => Cytidine monophosphate + PGP(i-12:0/i-17:0); enzyme: CDP-diacylglycerol--glycerol-3-phosphate 3-phosphatidyltransferase, mitochondrial (PGS1); EC 2.7.8.5
6. PGP(i-12:0/i-17:0) + Water => PG(i-12:0/i-17:0) + Phosphate; enzyme: Phosphatidylglycerophosphatase and protein-tyrosine phosphatase 1 (PTPMT1)
7. CDP-DG(i-22:0/i-13:0) + PG(i-12:0/i-17:0) => Cytidine monophosphate + CL(i-12:0/i-17:0/i-22:0/i-13:0); enzyme: Cardiolipin synthase (CRLS1)

Linked pathways
Glycolysis via Dihydroxyacetone phosphate

Proteins
Phosphatidate cytidylyltransferase 2 (CDS2, O95674); Cardiolipin synthase (CRLS1, Q9UJA2); CDP-diacylglycerol--glycerol-3-phosphate 3-phosphatidyltransferase, mitochondrial (PGS1, Q32NB8); Glycerol-3-phosphate acyltransferase 1, mitochondrial (GPAM, Q9HCL2); Glycerol-3-phosphate dehydrogenase [NAD(+)], cytoplasmic (GPD1, P21695); Phosphatidylglycerophosphatase and protein-tyrosine phosphatase 1 (PTPMT1, Q8WUK0); 1-acyl-sn-glycerol-3-phosphate acyltransferase epsilon (AGPAT5, Q9NUQ2)

Metabolites
CDP-DG(i-12:0/i-17:0); CDP-DG(i-22:0/i-13:0); CL(i-12:0/i-17:0/i-22:0/i-13:0); Coenzyme A; Cytidine monophosphate; Cytidine triphosphate; Dihydroxyacetone phosphate; Glycerol 3-phosphate; Hydrogen Ion; Isododecanoyl-CoA; Isoheptadecanoyl-CoA; LPA(i-12:0/0:0); NAD; NADH; PA(i-12:0/i-17:0); PG(i-12:0/i-17:0); PGP(i-12:0/i-17:0); Phosphate; Pyrophosphate; Water

References
PMID 16678169, PMID 21173190, PMID 22409430, PMID 18238778, PMID 16460752, PMID 24549054, PMID 7772607, PMID 14702039, PMID 17974005